AGORA2 Escherichia coli O104 H4 str ON2011: Methane metabolism
Organism: Escherichia coli O104 H4 str ON2011
5 reactions and 6 genes.

- D-arabino-6-Phospho-hex-3-ulose <=> D-Fructose 6-phosphate in the cytosol. 6-phospho-3-hexuloisomerase (EC 5.3.1.27), encoded by WP_001149592.1 or O79_RS0121950.
- alpha,beta-Dihydroxyethyl-ThDP + formaldehyde <=> glycerone + proton + Thiamine diphosphate in the cytosol. alpha,beta-Dihydroxyethyl-TPP:formaldehyde glycolaldehydetransferase, encoded by WP_000006808.1.
- formaldehyde + D-xylulose 5-phosphate(2-) <=> glycerone + Glyceraldehyde 3-phosphate in the cytosol. D-Xylulose-5-phosphate:formaldehyde glycolaldehydetransferase, encoded by WP_000006808.1.
- hydroxymethylglutathione + Nicotinamide adenine dinucleotide <=> S-formylglutathionate(1-) + proton + Nicotinamide adenine dinucleotide - reduced in the cytosol. formaldehyde dehydrogenase (EC 1.1.1, 1.1.1.284), encoded by WP_000842102.1 or O79_RS0115170.
- S-(hydroxymethyl)glutathione(1-) + Nicotinamide adenine dinucleotide phosphate <=> S-formylglutathionate(1-) + proton + Nicotinamide adenine dinucleotide phosphate - reduced in the cytosol. S-(hydroxymethyl)glutathione:NADP+ oxidoreductase (EC 1.1.1.284), encoded by WP_000646142.1 or (O79_RS0115170 or WP_000842102.1).

Genes: WP_001149592.1, O79_RS0121950, WP_000006808.1, WP_000842102.1, O79_RS0115170, WP_000646142.1